One subsystem of AGORA2 Escherichia coli E482, a genome-scale metabolic model of Escherichia coli E482, version 2.01: 31 reactions and 30 genes.

reaction | equation | compartment | EC | gene rule | PMID
Glucosyltransferase IV, reversible | hydrogenphosphate + Sucrose <=> D-Fructose + D-Glucose 1-phosphate | cytosol | 2.4.1.- | WP_001190646.1 | -
3-deoxy-D-manno-octulosonic-acid 8-phosphate synthease, reversible | D-Arabinose 5-phosphate + Water + Phosphoenolpyruvate <=> 3-Deoxy-D-manno-octulosonate 8-phosphate + hydrogenphosphate | cytosol | 2.5.1.55 | ERDG_RS17050 | -
3-deoxy-manno-octulosonate-8-phosphatase | Water + 3-Deoxy-D-manno-octulosonate 8-phosphate => 3-Deoxy-D-manno-2-octulosonate + hydrogenphosphate | cytosol | 3.1.3.45 | ERDG_RS14755 | -
3-deoxy-manno-octulosonate cytidylyltransferase | CTP + 3-Deoxy-D-manno-2-octulosonate => CMP-3-deoxy-D-manno-octulosonate + Diphosphate | cytosol | 2.7.7.38 | (ERDG_RS18370 or WP_000011620.1) or (ERDG_RS05330 or ERDG_RS15985 or WP_000922446.1) | -
3-deoxy-D-manno-octulosonic acid transferase | CMP-3-deoxy-D-manno-octulosonate + KDO-lipid IV(A) <=> CMP + proton + KDO(2)-lipid IV(A) | cytosol | 2.4.99.13 | - | -
Endotoxin Synthesis (lauroyl transferase) | Dodecanoyl-ACP (n-C12:0ACP) + KDO(2)-lipid IV(A) => acyl carrier protein + KDO(2)-lipid IV(A) with laurate | cytosol | 2.3.1.- | ERDG_RS10880 or ERDG_RS08300 or ERDG_RS17735 | -
Endotoxin Synthesis (myristoyl transferase) | KDO(2)-lipid IV(A) with laurate + Myristoyl-ACP (n-C14:0ACP) => acyl carrier protein + KDO(2)-lipid (A) | cytosol | 2.3.1.- | WP_001295501.1 | -
heptosyltransferase I (LPS core synthesis) | ADP-L-glycero-D-manno-heptose + KDO(2)-lipid (A) => ADP + proton + heptosyl-kdo2-lipidA | cytosol | 2.4.1.- | ERDG_RS03695 | -
heptosyltransferase II (LPS core synthesis) | ADP-L-glycero-D-manno-heptose + heptosyl-kdo2-lipidA => ADP + proton + heptosyl-heptosyl-kdo2-lipidA | cytosol | 2.4.1.- | ERDG_RS03690 | -
LPS heptose kinase I (LPS core synthesis) | ATP + heptosyl-heptosyl-kdo2-lipidA => ADP + proton + phospho-heptosyl-heptosyl-kdo2-lipidA | cytosol | 2.7.1.166 | ERDG_RS03730 | -
heptosyltransferase III (LPS core synthesis) | ADP-L-glycero-D-manno-heptose + phospho-heptosyl-heptosyl-kdo2-lipidA => ADP + proton + heptosyl-phospho-heptosyl-heptosyl-kdo2-lipidA | cytosol | 2.4.1.- | ERDG_RS03740 | -
LPS heptose kinase II (LPS core synthesis) | ATP + heptosyl-phospho-heptosyl-heptosyl-kdo2-lipidA => ADP + proton + phospho-heptosyl-phospho-heptosyl-heptosyl-kdo2-lipidA | cytosol | 2.7.1.167 | ERDG_RS03715 | -
3-deoxy-D-manno-octulosonic acid transferase III (LPS core biosynthesis) | CMP-3-deoxy-D-manno-octulosonate + phospho-heptosyl-phospho-heptosyl-heptosyl-kdo2-lipidA => CMP + proton + kdo-phospho-heptosyl-phospho-heptosyl-heptosyl-kdo2-lipidA | cytosol | 2.4.99.12 | - | -
rhamnosyltransferase I (LPS core biosynthesis) | dTDP-L-rhamnose + kdo-phospho-heptosyl-phospho-heptosyl-heptosyl-kdo2-lipidA => dTDP + proton + inner core oligosaccharide lipid A (E coli) | cytosol | 2.4.1.- | - | -
glucosyltransferase I (LPS core synthesis) | inner core oligosaccharide lipid A (E coli) + UDPglucose => glucosyl-inner core oligosaccharide lipid A + proton + UDP | cytosol | 2.4.1.- | ERDG_RS03735 | -
galactosyltransferase I (LPS core synthesis) | glucosyl-inner core oligosaccharide lipid A + UDPglucose => galactosyl-glucosyl-inner core oligosaccharide lipid A + proton + UDP | cytosol | 2.4.1.- | - | -
glucosyltransferase II (LPS core synthesis) | galactosyl-glucosyl-inner core oligosaccharide lipid A + UDPglucose => glucosyl-galactosyl-glucosyl-inner core oligosaccharide lipid A + proton + UDP | cytosol | 2.4.1.- | - | -
glucosyltransferase III (LPS core synthesis) | glucosyl-galactosyl-glucosyl-inner core oligosaccharide lipid A + UDPglucose => glucosyl-glucosyl-galactosyl-glucosyl-inner core oligosaccharide lipid A + proton + UDP | cytosol | 2.4.1.- | ERDG_RS03710 | -
heptosyltransferase IV (LPS core synthesis) | ADP-L-glycero-D-manno-heptose + glucosyl-glucosyl-galactosyl-glucosyl-inner core oligosaccharide lipid A => ADP + core oligosaccharide lipid A + proton | cytosol | 2.4.1.56 | - | -
3-deoxy-D-manno-octulosonic acid transferase | CMP-3-deoxy-D-manno-octulosonate + 2,3,23-Tetrakis(beta-hydroxymyristoyl)-D-glucosaminyl-1,6-beta-D-glucosamine 1,4-bisphosphate => CMP + proton + KDO-lipid IV(A) | cytosol | 2.4.99.12 | - | -
sedoheptulose 7-phosphate isomerase (reversible) | Sedoheptulose 7-phosphate <=> D-Glycero-D-manno-heptose 7-phosphate | cytosol | 5.3.1.- | - | -
D-glycero-D-manno-heptose 7-phosphate kinase | ATP + D-Glycero-D-manno-heptose 7-phosphate => ADP + D-Glycero-D-manno-heptose 1,7-bisphosphate + proton | cytosol | 2.7.1.167, 2.7.7.70 | - | -
D-glycero-D-manno-heptose 1,7-bisphosphate phosphatase | D-Glycero-D-manno-heptose 1,7-bisphosphate + Water => D-Glycero-D-manno-heptose 1-phosphate + hydrogenphosphate | cytosol | 3.1.3.82, 3.1.3.83 | ERDG_RS05460 | -
D-glycero-D-manno-hepose 1-phosphate adenyltransferase | ATP + D-Glycero-D-manno-heptose 1-phosphate + proton => ADP-D-glycero-D-manno-heptose + Diphosphate | cytosol | 2.7.1.167, 2.7.7.70 | - | -
ADP-D-glycero-D-manno-heptose epimerase | ADP-D-glycero-D-manno-heptose => ADP-L-glycero-D-manno-heptose | cytosol | 5.1.3.20 | ERDG_RS03685 or WP_001300022.1 | -
dTDP-4-dehydrorhamnose reductase, reversible | dTDP-4-dehydro-6-deoxy-L-mannose(2-) + proton + Nicotinamide adenine dinucleotide phosphate - reduced <=> dTDP-L-rhamnose + Nicotinamide adenine dinucleotide phosphate | cytosol | 1.1.1.133 | - | -
UDP-3-O-acetylglucosamine deacetylase | Water + UDP-3-O-(3-hydroxytetradecanoyl)-N-acetylglucosamine => Acetate + UDP-3-O-(3-hydroxytetradecanoyl)-D-glucosamine | cytosol | 3.5.1.108 | WP_000595482.1 or ERDG_RS04945 | -
UDP-3-O-(3-hydroxymyristoyl)glucosamine acyltransferase | (R)-3-Hydroxytetradecanoyl-[acyl-carrier protein] + UDP-3-O-(3-hydroxytetradecanoyl)-D-glucosamine => acyl carrier protein + proton + UDP-2,3-bis(3-hydroxytetradecanoyl)glucosamine | cytosol | 2.3.1.191 | ERDG_RS05350 | -
Lipid A disaccaride synthase | 2,3-Bis(3-hydroxytetradecanoyl)-beta-D-glucosaminyl 1-phosphate + UDP-2,3-bis(3-hydroxytetradecanoyl)glucosamine => proton + Lipid A Disaccharide + UDP | cytosol | 2.4.1.182 | WP_000139654.1 or ERDG_RS05365 | -
Tetraacyldisaccharide 4kinase | ATP + Lipid A Disaccharide => ADP + proton + 2,3,23-Tetrakis(beta-hydroxymyristoyl)-D-glucosaminyl-1,6-beta-D-glucosamine 1,4-bisphosphate | cytosol | 2.7.1.130 | ERDG_RS18385 or WP_000570539.1 | -
UDP-sugar hydrolase | Water + UDP-2,3-bis(3-hydroxytetradecanoyl)glucosamine => 2 proton + 2,3-Bis(3-hydroxytetradecanoyl)-beta-D-glucosaminyl 1-phosphate + UMP | cytosol | 3.6.1.45 | ERDG_RS20375 | -

Subsystem: Lipopolysaccharide biosynthesis